One subsystem of iLJ478 (SBRG/bigg_models_data), a genome-scale metabolic model of Thermotoga maritima MSB8: 8 reactions and 9 genes.

- D-Glucose 6-phosphate + NADP+ => 6-phospho-D-glucono-1,5-lactone + H+ + NADPH in the cytosol. glucose 6-phosphate dehydrogenase, encoded by TM_1155.
- 6-phospho-D-glucono-1,5-lactone + H2O => 6-Phospho-D-gluconate + H+ in the cytosol. 6-phosphogluconolactonase (EC 3.1.1.31), encoded by TM_1154.
- 6-Phospho-D-gluconate + NADP+ => CO2 + NADPH + D-Ribulose 5-phosphate in the cytosol. phosphogluconate dehydrogenase (EC 1.1.1.351, 1.1.1.44), encoded by TM_0438.
- D-Ribulose 5-phosphate <=> D-Xylulose 5-phosphate in the cytosol. ribulose 5-phosphate 3-epimerase (EC 5.1.3.1), encoded by TM_1718.
- alpha-D-Ribose 5-phosphate + D-Xylulose 5-phosphate <=> Glyceraldehyde 3-phosphate + Sedoheptulose 7-phosphate in the cytosol. transketolase (EC 2.2.1.1), encoded by TM_1762 or (TM_0953 and TM_0954).
- Glyceraldehyde 3-phosphate + Sedoheptulose 7-phosphate <=> D-Erythrose 4-phosphate + D-Fructose 6-phosphate in the cytosol. transaldolase (EC 2.2.1.2), encoded by TM_0295.
- D-Erythrose 4-phosphate + D-Xylulose 5-phosphate <=> D-Fructose 6-phosphate + Glyceraldehyde 3-phosphate in the cytosol. transketolase (EC 2.2.1.1), encoded by TM_1762 or (TM_0953 and TM_0954).
- alpha-D-Ribose 5-phosphate <=> D-Ribulose 5-phosphate in the cytosol. ribose-5-phosphate isomerase (EC 5.3.1.6), encoded by TM_1080.

Subsystem: Pentose Phosphate Pathway